One subsystem of Path2Models BMID000000141702, a genome-scale metabolic model of Neisseria gonorrhoeae (strain ATCC 700825 / FA 1090): 6 reactions and 1 gene.
The model assigns no subsystems; reactions are grouped by the KEGG pathway of their KEGG reaction, so a group may be only a fragment of its pathway. Arrows are two-way because the pipeline did not curate directions.

- H2O + 3-Hydroxy-5,9,17-trioxo-4,5:9,10-disecoandrosta-1(10),2-dien-4-oate <-> H(+) + 2-Hydroxy-cis-hex-2,4-dienoate + 9,17-dioxo-1,2,3,4,10,19-hexanorandrostan-5-oate in the intracellular. 4,5:9,10-diseco-3-hydroxy-5,9,17-trioxoandrosta-1(10),2-diene-4-oate hydrolase ( (2Z,4Z)-2-hydroxyhexa-2,4-dienoate-forming) (EC 3.7.1.17), encoded by MetaCyc_GI2G_1621_MONOMER. KEGG R09883.
- H(+) + 3-Hydroxy-5,9,17-trioxo-4,5:9,10-disecoandrosta-1(10),2-dien-4-oate <-> 3,4-dihydroxy-9,10-secoandrosta-1,3,5(10)-triene-9,17-dione + dioxygen in the intracellular. 3,4-Dihydroxy-9,10-secoandrosta-1,3,5(10)-triene-9,17-dione:oxygen 4,5-oxidoreductase (decyclizing) (EC 1.13.11.25), no gene assigned. KEGG R04597.
- H(+) + H2O + 3,4-dihydroxy-9,10-secoandrosta-1,3,5(10)-triene-9,17-dione + flavin mononucleotide <-> FMNH2 + dioxygen + 3-hydroxy-9,10-secoandrosta-1,3,5(10)-triene-9,17-dione in the intracellular. 3-hydroxy-9,10-secoandrosta-1,3,5(10)-triene-9,17-dione,FMNH2:oxygen oxidoreductase (EC 1.14.14.12), no gene assigned. KEGG R09819.
- 3-hydroxy-9,10-secoandrosta-1,3,5(10)-triene-9,17-dione <-> 9alpha-hydroxyandrosta-1,4-diene-3,17-dione in the intracellular. R09885, no gene assigned. KEGG R09885.
- H2O + 9alpha-hydroxyandrosta-1,4-diene-3,17-dione + NAD(+) <-> H(+) + NADH(2-) + androsta-1,4-diene-3,17-dione + dioxygen in the intracellular. androsta-1,4-diene-3,17-dione,NADH:oxygen oxidoreductase (9alpha-hydroxylating) (EC 1.14.13.142), no gene assigned. KEGG R09860.
- androstenedione + an oxidized electron acceptor <-> AH2 + androsta-1,4-diene-3,17-dione in the intracellular. androstenedione:acceptor Delta1-oxidoreductase (EC 1.3.99.4), no gene assigned. KEGG R09884.

Subsystem: Steroid degradation